One subsystem of blankName (kaist-sbml/BtaSBML2964), a genome-scale metabolic model of Homo sapiens: 29 reactions and 5 genes.

1. Acyl-[acyl-carrier-protein]:malonyl-[acyl-carrier-protein] C-acyltransferase (decarboxylating), EC 2.3.1.85, 2.3.1.179
   acetyl-[ACP] + H+ + malonyl-[ACP] -> [ACP] + acetoacetyl-[ACP] + CO2  (cytosol)
   Genes: FASN or OXSM
   Evidence: PMID 11750882, 4452359, 6137188, 7567999, 7834997, 8962082
   KEGG R04355; MetaNetX MNXR100912

2. (3R)-3-hydroxybutanoyl-[acyl-carrier protein]:NADP+ oxidoreductase, EC 2.3.1.85, 2.3.1.86, 1.1.1.100
   acetoacetyl-[ACP] + H+ + NADPH -> (R)-3-hydroxybutanoyl-[ACP] + NADP+  (cytosol)
   Genes: FASN
   Evidence: PMID 11750882, 4452359, 6137188, 7567999, 7834997, 8962082
   KEGG R04533; MetaNetX MNXR94951

3. (3R)-3-hydroxybutanoyl-[acyl-carrier-protein] hydro-lyase, EC 2.3.1.85, 4.2.1.59
   (R)-3-hydroxybutanoyl-[ACP] -> but-2-enoyl-[ACP] + H2O  (cytosol)
   Genes: FASN
   Evidence: PMID 6137188, 8962082
   KEGG R04428; MetaNetX MNXR94886

4. butyryl-[acp]:NADP+ trans-2-oxidoreductase, EC 2.1.3.85, 1.3.1.39
   but-2-enoyl-[ACP] + H+ + NADPH -> butyryl-[ACP] + NADP+  (cytosol)
   Genes: FASN or MECR or PECR
   KEGG R04430; MetaNetX MNXR108884

5. butyryl-[acyl-carrier protein]:malonyl-[acyl-carrier-protein] C-acyltransferase (decarboxylating), EC 2.3.1.85, 2.3.1.41, 2.3.1.179
   butyryl-[ACP] + H+ + malonyl-[ACP] -> [ACP] + 3-oxohexanoyl-[ACP] + CO2  (cytosol)
   Genes: FASN or OXSM
   Evidence: PMID 11750882, 4452359, 6137188, 7567999, 7834997, 8962082
   KEGG R04952; MetaNetX MNXR109245

6. (3R)-3-hydroxyhexanoyl-[acyl-carrier-protein]:NADP+ oxidoreductase, EC 2.3.1.85, 2.3.1.86, 1.1.1.100
   3-oxohexanoyl-[ACP] + H+ + NADPH -> D-3-hydroxyhexanoyl-[ACP] + NADP+  (cytosol)
   Genes: FASN
   Evidence: PMID 11750882, 4452359, 6137188, 7567999, 7834997, 8962082
   KEGG R04953; MetaNetX MNXR94952

7. (3R)-3-hydroxybutanoyl-[acyl-carrier-protein] hydro-lyase, EC 2.3.1.85, 4.2.1.59
   D-3-hydroxyhexanoyl-[ACP] -> (2E)-hexenoyl-[ACP] + H2O  (cytosol)
   Genes: FASN
   Evidence: PMID 7567999
   KEGG R04954; MetaNetX MNXR94887

8. hexanoyl-[acp]:NADP+ trans-2-oxidoreductase, EC 2.3.1.85, 1.3.1.39
   (2E)-hexenoyl-[ACP] + H+ + NADPH -> hexanoyl-[ACP] + NADP+  (cytosol)
   Genes: FASN
   Evidence: PMID 7567999
   Rhea 41833, 41832; KEGG R04956; MetaNetX MNXR109247

9. hexanoyl-[acyl-carrier protein]:malonyl-[acyl-carrier-protein] C-acyltransferase (decarboxylating), EC 2.3.1.85, 2.3.1.41, 2.3.1.179
   H+ + hexanoyl-[ACP] + malonyl-[ACP] -> [ACP] + 3-oxooctanoyl-[ACP] + CO2  (cytosol)
   Genes: FASN or OXSM
   Evidence: PMID 11750882, 4452359, 6137188, 7567999, 7834997, 8962082
   KEGG R04957; MetaNetX MNXR109248

10. (3R)-3-hydroxyoctanoyl-[acyl-carrier-protein]:NADP+ oxidoreductase, EC 2.3.1.85, 2.3.1.86, 1.1.1.100
   3-oxooctanoyl-[ACP] + H+ + NADPH -> (R)-3-hydroxyoctanoyl-[ACP] + NADP+  (cytosol)
   Genes: FASN
   Evidence: PMID 11750882, 4452359, 6137188, 7567999, 7834997, 8962082
   KEGG R04536; MetaNetX MNXR94953

11. (3R)-3-hydroxyoctanoyl-[acyl-carrier-protein] hydro-lyase, EC 2.3.1.85, 4.2.1.59
   (R)-3-hydroxyoctanoyl-[ACP] -> (2E)-octenoyl-[ACP] + H2O  (cytosol)
   Genes: FASN
   Evidence: PMID 7567999
   KEGG R04537; MetaNetX MNXR94888

12. octanoyl-[acp]:NADP+ trans-2-oxidoreductase, EC 2.3.1.85, 1.3.1.39
   (2E)-octenoyl-[ACP] + H+ + NADPH -> NADP+ + octanoyl-[ACP]  (cytosol)
   Genes: FASN
   Evidence: PMID 7567999
   Rhea 41849, 41848; KEGG R04959; MetaNetX MNXR109250

13. Octanoyl-[acyl-carrier protein]:malonyl-[acyl-carrier-protein] C-acyltransferase (decarboxylating), EC 2.3.1.85, 2.3.1.41, 2.3.1.179
   H+ + malonyl-[ACP] + octanoyl-[ACP] -> [ACP] + 3-oxodecanoyl-[ACP] + CO2  (cytosol)
   Genes: FASN or OXSM
   Evidence: PMID 11750882, 4452359, 6137188, 7567999, 7834997, 8962082
   KEGG R04960; MetaNetX MNXR109251

14. (3R)-3-hydroxydecanoyl-[acyl-carrier-protein]:NADP+ oxidoreductase, EC 2.3.1.85, 2.3.1.86, 1.1.1.100
   3-oxodecanoyl-[ACP] + H+ + NADPH -> (R)-3-hydroxydecanoyl-[ACP] + NADP+  (cytosol)
   Genes: FASN
   Evidence: PMID 11750882, 4452359, 6137188, 7567999, 7834997, 8962082
   KEGG R04534; MetaNetX MNXR94941

15. (3R)-3-hydroxydecanoyl-[acyl-carrier-protein] hydro-lyase, EC 2.3.1.85, 4.2.1.59
   (R)-3-hydroxydecanoyl-[ACP] -> (2E)-decenoyl-[ACP] + H2O  (cytosol)
   Genes: FASN
   Evidence: PMID 7567999
   KEGG R04535; MetaNetX MNXR94876

16. decanoyl-[acp]:NADP+ trans-2-oxidoreductase, EC 2.3.1.85, 1.3.1.39
   (2E)-decenoyl-[ACP] + H+ + NADPH -> decanoyl-[ACP] + NADP+  (cytosol)
   Genes: FASN
   Evidence: PMID 7567999
   Rhea 41865, 41864; KEGG R04962; MetaNetX MNXR109253

17. Decanoyl-[acyl-carrier protein]:malonyl-[acyl-carrier-protein] C-acyltransferase (decarboxylating), EC 2.3.1.85, 2.3.1.41, 2.3.1.179
   decanoyl-[ACP] + H+ + malonyl-[ACP] -> [ACP] + 3-oxododecanoyl-[ACP] + CO2  (cytosol)
   Genes: FASN or OXSM
   Evidence: PMID 11750882, 4452359, 6137188, 7567999, 7834997, 8962082
   KEGG R04963; MetaNetX MNXR109254

18. (3R)-3-hydroxydodecanoyl-[acyl-carrier-protein]:NADP+ oxidoreductase, EC 2.3.1.85, 2.3.1.86, 1.1.1.100
   3-oxododecanoyl-[ACP] + H+ + NADPH -> D-3-hydroxydodecanoyl-[ACP] + NADP+  (cytosol)
   Genes: FASN
   Evidence: PMID 11750882, 4452359, 6137188, 7567999, 7834997, 8962082
   KEGG R04964; MetaNetX MNXR94942

19. (3R)-3-hydroxydodecanoyl-[acyl-carrier-protein] hydro-lyase, EC 2.3.1.85, 4.2.1.59
   D-3-hydroxydodecanoyl-[ACP] -> (2E)-dodecenoyl-[ACP] + H2O  (cytosol)
   Genes: FASN
   Evidence: PMID 7567999
   KEGG R04965; MetaNetX MNXR94877

20. dodecanoyl-[acp]:NADP+ trans-2-oxidoreductase, EC 2.3.1.85, 1.3.1.39
   (2E)-dodecenoyl-[ACP] + H+ + NADPH -> dodecanoyl-[ACP] + NADP+  (cytosol)
   Genes: FASN
   Evidence: PMID 7567999
   Rhea 41881, 41880; KEGG R04725; MetaNetX MNXR109081

21. dodecanoyl-[acyl-carrier-protein]:malonyl-[acyl-carrier-protein] C-acyltransferase (decarboxylating), EC 2.3.1.85, 2.3.1.41, 2.3.1.179
   dodecanoyl-[ACP] + H+ + malonyl-[ACP] -> [ACP] + 3-oxotetradecanoyl-[ACP] + CO2  (cytosol)
   Genes: FASN or OXSM
   Evidence: PMID 11750882, 4452359, 6137188, 7567999, 7834997, 8962082
   KEGG R04726; MetaNetX MNXR109082

22. (3R)-3-hydroxytetradecanoyl-[acyl-carrier-protein]:NADP+ oxidoreductase, EC 2.3.1.85, 2.3.1.86, 1.1.1.100
   3-oxotetradecanoyl-[ACP] + H+ + NADPH -> HMA + NADP+  (cytosol)
   Genes: FASN
   Evidence: PMID 11750882, 4452359, 6137188, 7567999, 7834997, 8962082
   KEGG R04566; MetaNetX MNXR94944

23. (3R)-3-hydroxytetradecanoyl-[acyl-carrier-protein] hydro-lyase, EC 2.3.1.85, 4.2.1.59
   HMA -> (2E)-tetradecenoyl-[ACP] + H2O  (cytosol)
   Genes: FASN
   Evidence: PMID 7567999
   KEGG R04568; MetaNetX MNXR94879

24. tetradecanoyl-[acp]:NADP+ trans-2-oxidoreductase, EC 2.3.1.85, 1.3.1.39
   (2E)-tetradecenoyl-[ACP] + H+ + NADPH -> NADP+ + tetradecanoyl-[ACP]  (cytosol)
   Genes: FASN
   Evidence: PMID 7567999
   Rhea 41897, 41896; KEGG R04967; MetaNetX MNXR109256

25. Tetradecanoyl-[acyl-carrier protein]:malonyl-[acyl-carrier-protein] C-acyltransferase (decarboxylating), EC 2.3.1.85, 2.3.1.41, 2.3.1.179
   H+ + malonyl-[ACP] + tetradecanoyl-[ACP] -> [ACP] + 3-oxohexadecanoyl-[ACP] + CO2  (cytosol)
   Genes: FASN or OXSM
   Evidence: PMID 11750882, 4452359, 6137188, 7567999, 7834997, 8962082
   KEGG R04968; MetaNetX MNXR109257

26. (3R)-3-hydroxypalmitoyl-[acyl-carrier-protein]:NADP+ oxidoreductase, EC 2.3.1.85, 2.3.1.86, 1.1.1.100
   3-oxohexadecanoyl-[ACP] + H+ + NADPH -> (R)-3-hydroxypalmitoyl-[ACP] + NADP+  (cytosol)
   Genes: FASN
   Evidence: PMID 11750882, 4452359, 6137188, 7567999, 7834997, 8962082
   KEGG R04543; MetaNetX MNXR94946

27. (3R)-3-hydroxypalmitoyl-[acyl-carrier-protein] hydro-lyase, EC 2.3.1.85, 4.2.1.59
   (R)-3-hydroxypalmitoyl-[ACP] -> (2E)-hexadecenoyl-[ACP] + H2O  (cytosol)
   Genes: FASN
   Evidence: PMID 7567999
   KEGG R04544; MetaNetX MNXR94881

28. hexadecanoyl-[acp]:NADP+ trans-2-oxidoreductase, EC 2.3.1.85, 1.3.1.39
   (2E)-hexadecenoyl-[ACP] + H+ + NADPH -> hexadecanoyl-[ACP] + NADP+  (cytosol)
   Genes: FASN
   Evidence: PMID 7567999
   Rhea 41913, 41912; KEGG R04970; MetaNetX MNXR109259

29. acetyl-CoA:carbon-dioxide ligase (ADP-forming), EC 6.4.1.2
   acetyl-CoA + ATP + HCO3- -> ADP + H+ + malonyl-CoA + Pi  (cytosol)
   Genes: ACACA
   Evidence: PMID 7732023, 16854592, 18455495, 10677481, 16721829, 17126822, 235695, 24055, 6116153, 6116159, 6116163, 6138355, 7732023, 9099716
   Rhea 11309, 11308; KEGG R00742; MetaNetX MNXR95219

Genes: FASN, OXSM, MECR, PECR, ACACA

Subsystem: Fatty acid biosynthesis (even-chain)